Organism: Rattus norvegicus
Category: Metabolic

Description
A triglyceride (TG, triacylglycerol, TAG, or triacylglyceride) is an ester derived from glycerol and three fatty acids. Triglycerides are the main constituents of body fat in humans and other animals, as well as vegetable fat. They are also present in the blood to enable the bidirectional transference of adipose fat and blood glucose from the liver, and are a major component of human skin oils (Wikipedia). De novo biosynthesis of triglycerides is also known as the phosphatidic acid pathway, and it is mainly associated with the liver and adipose tissue. All membrane-localized enzymes are coloured dark green in the image. First, dihydroxyacetone phosphate (or glycerone phosphate) from glycolysis is used by the cytosolic enzyme glycerol-3-phosphate dehydrogenase [NAD(+)] to synthesize sn-glycerol 3-phosphate. Second, the mitochondrial outer membrane enzyme glycerol-3-phosphate acyltransferase esterifies an acyl-group to the sn-1 position of sn-glycerol 3-phosphate to form 1-acyl-sn-glycerol 3-phosphate (lysophosphatidic acid or LPA). The next three steps are localized to the endoplasmic reticulum membrane. The enzyme 1-acyl-sn-glycerol-3-phosphate acyltransferase converts LPA into phosphatidic acid (1,2-diacyl-sn-glycerol 3-phosphate) by esterifying an acyl-group to the sn-2 position of the glycerol backbone. Next, magnesium-dependent phosphatidate phosphatase catalyzes the conversion of phosphatidic acid into diacylglycerol. Last, the enzyme diacylglycerol O-acyltransferase synthesizes triacylglycerol from diacylglycerol and a fatty acyl-CoA.

Reactions and transport
1. NADH + Dihydroxyacetone phosphate + Hydrogen Ion => NAD + Glycerol 3-phosphate; catalyst: Glycerol-3-phosphate dehydrogenase [NAD(+)], cytoplasmic (Gpd1l)
2. Glycerol 3-phosphate + Stearidonoyl-CoA => Coenzyme A + LPA(18:4(6Z,9Z,12Z,15Z)/0:0); catalyst: Glycerol-3-phosphate acyltransferase 2, mitochondrial (Gpat2)
3. Transport: LPA(18:4(6Z,9Z,12Z,15Z)/0:0) [Mitochondrial Outer Membrane] => LPA(18:4(6Z,9Z,12Z,15Z)/0:0) [Endoplasmic Reticulum Membrane]
4. LPA(18:4(6Z,9Z,12Z,15Z)/0:0) + Erucoyl-CoA => Coenzyme A + PA(18:4(6Z,9Z,12Z,15Z)/22:1(13Z)); catalyst: 1-acylglycerol-3-phosphate O-acyltransferase 1
5. PA(18:4(6Z,9Z,12Z,15Z)/22:1(13Z)) + Water => DG(18:4(6Z,9Z,12Z,15Z)/22:1(13Z)/0:0) + Phosphate; catalyst: Lipin 2
6. DG(18:4(6Z,9Z,12Z,15Z)/22:1(13Z)/0:0) + Docosadienoyl-CoA => TG(18:4(6Z,9Z,12Z,15Z)/22:1(13Z)/22:2(13Z,16Z)) + Coenzyme A; catalyst: Diacylglycerol O-acyltransferase (Dgat1)

Linked pathways
Glycolysis via Dihydroxyacetone phosphate

Proteins
Glycerol-3-phosphate dehydrogenase [NAD(+)] (Gpd1l, D3ZAP9); Glycerol-3-phosphate acyltransferase 2, mitochondrial (Gpat2, D3ZI76); 1-acylglycerol-3-phosphate O-acyltransferase 1; Lipin 2; Diacylglycerol O-acyltransferase 1 (Dgat1, Q9ERM3)

Metabolites
Coenzyme A; DG(18:4(6Z,9Z,12Z,15Z)/22:1(13Z)/0:0); Dihydroxyacetone phosphate; Docosadienoyl-CoA; Erucoyl-CoA; Glycerol 3-phosphate; Hydrogen Ion; LPA(18:4(6Z,9Z,12Z,15Z)/0:0); NAD; NADH; PA(18:4(6Z,9Z,12Z,15Z)/22:1(13Z)); Phosphate; Stearidonoyl-CoA; TG(18:4(6Z,9Z,12Z,15Z)/22:1(13Z)/22:2(13Z,16Z)); Water

Pathway: De Novo Triacylglycerol Biosynthesis TG(18:4(6Z,9Z,12Z,15Z)/22:1(13Z)/22:2(13Z,16Z)) (SMP0091421, PW092441)